Reactions with no subsystem in Sinorhizobium meliloti 1021 (part 3 of 4)
Subsystem of Sinorhizobium_meliloti_1021_SEED_model (yw595/SEED), a genome-scale metabolic model of Sinorhizobium meliloti 1021. It holds 624 reactions and 458 genes.

reaction | equation | compartment | EC | gene rule | PMID
8-methyl-3-oxo-nonanoyl-ACP:NADP+ oxidoreductase | NADPH + H+ + 8-methyl-3-oxo-nonanoyl-ACP <=> NADP + 8-methyl-3-hydroxy-nonanoyl-ACP | cytosol | 1.1.1.0 | (peg.1656) or (peg.2436) or (peg.4590) or (peg.467) or (peg.765) | -
8-methyl-3-hydroxy-nonanoyl-ACP hydro-lyase | 8-methyl-3-hydroxy-nonanoyl-ACP <=> H2O + 8-methyl-trans-non-2-enoyl-ACP | cytosol | 4.2.1.0 | peg.2798 | -
8-methyl-trans-non-2-enoyl-ACP:NAD+ oxidoreductase (A-specific) | NADH + H+ + 8-methyl-trans-non-2-enoyl-ACP => NAD + 8-methyl-nonanoyl-ACP | cytosol | 1.3.1.0 | (peg.1540) or (peg.2192) | -
8-methyl-nonanoyl-ACP:malonyl-[acyl-carrier-protein] C-acyltransferase (decarboxylating) | H+ + Malonyl-acyl-carrierprotein- + 8-methyl-nonanoyl-ACP => CO2 + ACP + 10-methyl-3-oxo-undecanoyl-ACP | cytosol | 2.3.1.0 | (peg.2438 and peg.2517) or (peg.2517 and peg.3233) or (peg.2517 and peg.466) | -
10-methyl-3-oxo-undecanoyl-ACP:NADP+ oxidoreductase | NADPH + H+ + 10-methyl-3-oxo-undecanoyl-ACP <=> NADP + 10-methyl-3-hydroxy-undecanoyl-ACP | cytosol | 1.1.1.0 | (peg.1656) or (peg.2436) or (peg.4590) or (peg.467) or (peg.765) | -
10-methyl-3-hydroxy-undecanoyl-ACP hydro-lyase | 10-methyl-3-hydroxy-undecanoyl-ACP <=> H2O + 10-methyl-trans-undec-2-enoyl-ACP | cytosol | 4.2.1.0 | peg.2798 | -
10-methyl-trans-undec-2-enoyl-ACP:NAD+ oxidoreductase (A-specific) | NADH + H+ + 10-methyl-trans-undec-2-enoyl-ACP => NAD + 10-methyl-undecanoyl-ACP | cytosol | 1.3.1.0 | (peg.1540) or (peg.2192) | -
10-methyl-undecanoyl-ACP:malonyl-[acyl-carrier-protein] C-acyltransferase (decarboxylating) | H+ + Malonyl-acyl-carrierprotein- + 10-methyl-undecanoyl-ACP => CO2 + ACP + 12-methyl-3-oxo-tridecanoyl-ACP | cytosol | 2.3.1.0 | (peg.2438 and peg.2517) or (peg.2517 and peg.3233) or (peg.2517 and peg.466) | -
12-methyl-3-oxo-tridecanoyl-ACP:NADP+ oxidoreductase | NADPH + H+ + 12-methyl-3-oxo-tridecanoyl-ACP <=> NADP + 12-methyl-3-hydroxy-tridecanoyl-ACP | cytosol | 1.1.1.0 | (peg.1656) or (peg.2436) or (peg.4590) or (peg.467) or (peg.765) | -
12-methyl-3-hydroxy-tridecanoyl-ACP hydro-lyase | 12-methyl-3-hydroxy-tridecanoyl-ACP <=> H2O + 12-methyl-trans-tridec-2-enoyl-ACP | cytosol | 4.2.1.0 | peg.2798 | -
12-methyl-trans-tridec-2-enoyl-ACP:NADP+ oxidoreductase (A-specific) | NADPH + H+ + 12-methyl-trans-tridec-2-enoyl-ACP => NADP + 12-methyl-tridecanoyl-ACP | cytosol | 1.3.1.0 | peg.5110 | -
12-methyl-tridecanoyl-ACP:malonyl-[acyl-carrier-protein] C-acyltransferase (decarboxylating) | H+ + Malonyl-acyl-carrierprotein- + 12-methyl-tridecanoyl-ACP => CO2 + ACP + 14-methyl-3-oxo-pentadecanoyl-ACP | cytosol | 2.3.1.0 | (peg.2438 and peg.2517) or (peg.2517 and peg.3233) or (peg.2517 and peg.466) | -
14-methyl-3-oxo-pentadecanoyl-ACP:NADP+ oxidoreductase | NADPH + H+ + 14-methyl-3-oxo-pentadecanoyl-ACP <=> NADP + 14-methyl-3-hydroxy-pentadecanoyl-ACP | cytosol | 1.1.1.0 | (peg.1656) or (peg.2436) or (peg.4590) or (peg.467) or (peg.765) | -
14-methyl-3-hydroxy-pentadecanoyl-ACP hydro-lyase | 14-methyl-3-hydroxy-pentadecanoyl-ACP <=> H2O + 14-methyl-trans-pentadec-2-enoyl-ACP | cytosol | 4.2.1.0 | peg.2798 | -
14-methyl-trans-pentadec-2-enoyl-ACP:NADP+ oxidoreductase (A-specific) | NADPH + H+ + 14-methyl-trans-pentadec-2-enoyl-ACP => NADP + 14-methyl-pentadecanoyl-ACP | cytosol | 1.3.1.0 | peg.5110 | -
14-methyl-trans-pentadec-2-enoyl-ACP:NAD+ oxidoreductase (A-specific) | NADH + H+ + 14-methyl-trans-pentadec-2-enoyl-ACP => NAD + 14-methyl-pentadecanoyl-ACP | cytosol | 1.3.1.0 | (peg.1540) or (peg.2192) | -
12-methyl-trans-tridec-2-enoyl-ACP:NAD+ oxidoreductase (A-specific) | NADH + H+ + 12-methyl-trans-tridec-2-enoyl-ACP => NAD + 12-methyl-tridecanoyl-ACP | cytosol | 1.3.1.0 | (peg.1540) or (peg.2192) | -
10-methyl-trans-undec-2-enoyl-ACP:NADP+ oxidoreductase (A-specific) | NADPH + H+ + 10-methyl-trans-undec-2-enoyl-ACP => NADP + 10-methyl-undecanoyl-ACP | cytosol | 1.3.1.0 | peg.5110 | -
8-methyl-trans-non-2-enoyl-ACP:NADP+ oxidoreductase (A-specific) | NADPH + H+ + 8-methyl-trans-non-2-enoyl-ACP => NADP + 8-methyl-nonanoyl-ACP | cytosol | 1.3.1.0 | peg.5110 | -
6-methyl-trans-hept-2-enoyl-ACP:NADP+ oxidoreductase (A-specific) | NADPH + H+ + 6-methyl-trans-hept-2-enoyl-ACP => NADP + 6-methyl-heptanoyl-ACP | cytosol | 1.3.1.0 | peg.5110 | -
4-methyl-trans-pent-2-enoyl-ACP:NAD+ oxidoreductase (A-specific) | NADH + H+ + 4-methyl-trans-pent-2-enoyl-ACP => NAD + 4-methyl-pentanoyl-ACP | cytosol | 1.3.1.0 | (peg.1540) or (peg.2192) | -
D-Glucose-ABC transport | H2O [cytosol] + ATP [cytosol] + D-Glucose [extracellular] => ADP [cytosol] + Phosphate [cytosol] + D-Glucose [cytosol] + H+ [cytosol] | several | 7.5.2.- | peg.4358 | -
xylose isomerase | D-Glucose <=> D-Fructose | cytosol | 5.3.1.5 | peg.4188 | -
FACOAL170(ISO) | ATP + CoA + H+ + fa11 => PPi + AMP + fa11coa | cytosol | 6.2.1.3 | (peg.1778) or (peg.2455) | -
Ammonia transport via diffusion | NH3 [extracellular] <=> NH3 [cytosol] | several | - | peg.4484 | -
Heme O synthase | H2O + Heme + Farnesyldiphosphate <=> PPi + hemeO | cytosol | 2.5.1.- | peg.2200 | -
L-Arabinose-ABC transport | H2O [cytosol] + ATP [cytosol] + L-Arabinose [extracellular] => ADP [cytosol] + Phosphate [cytosol] + H+ [cytosol] + L-Arabinose [cytosol] | several | - | (peg.4358) or (peg.5125) | -
alpha-N-arabinofuranosidase | 2 H2O + Arabinan <=> 3 L-Arabinose | cytosol | 3.2.1.55 | peg.5681 | -
Dipeptide transport via ABC system (met-ala) | H2O [cytosol] + ATP [cytosol] + met-L-ala-L [extracellular] => ADP [cytosol] + Phosphate [cytosol] + H+ [cytosol] + met-L-ala-L [cytosol] | several | 3.A.1.5.- | (peg.2025) or (peg.2026) or (peg.2027 and peg.2028) or (peg.2029) or (peg.3705 and peg.3706 and peg.3707) or (peg.5496) or (peg.5497) or (peg.5498 and peg.5499) | -
L-Valine-ABC transport | H2O [cytosol] + ATP [cytosol] + L-Valine [extracellular] => ADP [cytosol] + Phosphate [cytosol] + H+ [cytosol] + L-Valine [cytosol] | several | 3.6.3.22 | (peg.2217) or (peg.3776 and peg.3777 and peg.3778 and peg.3779) | -
Sarcosine:oxygen oxidoreductase (demethylating) | H2O + O2 + Sarcosine => H2O2 + Glycine + Formaldehyde | cytosol | 1.5.3.1 | (peg.1379 and peg.3815) or (peg.1379 and peg.4147 and peg.4149) | -
Dipeptide transport via ABC system (ala-leu) | H2O [cytosol] + ATP [cytosol] + Ala-Leu [extracellular] => ADP [cytosol] + Phosphate [cytosol] + H+ [cytosol] + Ala-Leu [cytosol] | several | 3.6.3.23, 3.A.1.5.- | (peg.2025) or (peg.2026) or (peg.2027 and peg.2028) or (peg.2029) or (peg.3705 and peg.3706 and peg.3707) or (peg.5496) or (peg.5497) or (peg.5498 and peg.5499) | -
Deoxyribose transport via ABC system | H2O [cytosol] + ATP [cytosol] + Thyminose [extracellular] => ADP [cytosol] + Phosphate [cytosol] + H+ [cytosol] + Thyminose [cytosol] | several | 3.6.3.17 | (peg.4937 and peg.4973 and peg.5120) or (peg.4937 and peg.4973 and peg.5124) or (peg.4970 and peg.4973 and peg.5120) or (peg.4970 and peg.4973 and peg.5124) | -
Betaine-ABC transport | H2O [cytosol] + ATP [cytosol] + BET [extracellular] => ADP [cytosol] + Phosphate [cytosol] + H+ [cytosol] + BET [cytosol] | several | 3.A.1.12.- | (peg.3259) or (peg.3693 and peg.3694 and peg.3695) or (peg.800) | -
magnesium transport in/out via permease (no H+) | Mg_Mg [extracellular] => Mg_Mg [cytosol] | several | 1.A.35.-.- | (peg.1613) or (peg.2125) | -
2,3-Dihydroxy-3-methylbutanoate:NADP+ oxidoreductase (isomerizing) | NADPH + H+ + ALCTT <=> NADP + 2,3-Dihydroxy-isovalerate | cytosol | 1.1.1.86 | peg.3362 | -
Gly-Cys ABC transporters | H2O [cytosol] + ATP [cytosol] + Gly-Cys [extracellular] => ADP [cytosol] + Phosphate [cytosol] + Gly-Cys [cytosol] | several | 3.A.1.5.- | (peg.2025) or (peg.2026) or (peg.2027 and peg.2028) or (peg.2029) or (peg.3705 and peg.3706 and peg.3707) or (peg.5496) or (peg.5497) or (peg.5498 and peg.5499) | -
NAD(P) transhydrogenase | NADH [cytosol] + NADP [cytosol] + 2 H+ [extracellular] <=> NAD [cytosol] + NADPH [cytosol] + 2 H+ [cytosol] | several | 1.6.1.1 | (peg.3023) or (peg.4154 and peg.4155 and peg.4156) | -
L-methionine R-oxide transport via ABC system | H2O [cytosol] + ATP [cytosol] + L-methionine R-oxide [extracellular] => ADP [cytosol] + Phosphate [cytosol] + H+ [cytosol] + L-methionine R-oxide [cytosol] | several | - | peg.4182 and peg.4183 and peg.4184 | -
L-Leucine-ABC transport | H2O [cytosol] + ATP [cytosol] + L-Leucine [extracellular] => ADP [cytosol] + Phosphate [cytosol] + H+ [cytosol] + L-Leucine [cytosol] | several | 3.6.3.22 | (peg.2217) or (peg.3774 and peg.3776 and peg.3777 and peg.3778 and peg.3779) | -
Hypoxanthine ion-coupled transport | H+ [extracellular] + HYXN [extracellular] <=> H+ [cytosol] + HYXN [cytosol] | several | - | (peg.5420) or (peg.943) | -
Xanthine:NAD+ oxidoreductase | H2O + NAD + HYXN <=> NADH + H+ + XAN | cytosol | 1.17.1.4 | (peg.1115) or (peg.1116) or (peg.1271) or (peg.1272 and peg.1273) or (peg.5016) or (peg.5017) or (peg.5018) or (peg.5425) or (peg.5426) or (peg.5548) or (peg.5549) or (peg.5551) or (peg.5631) or (peg.5632) or (peg.5633) or (peg.5772) or (peg.5773) | -
xanthine:NAD+ oxidoreductase | H2O + NAD + XAN <=> NADH + H+ + Urate | cytosol | 1.17.1.4 | (peg.1115 and peg.1116 and peg.1271) or (peg.1115 and peg.1116 and peg.5018) or (peg.1115 and peg.1116 and peg.5548) or (peg.1115 and peg.1116 and peg.5633) or (peg.1116 and peg.1271 and peg.1272 and peg.1273) or (peg.1116 and peg.1271 and peg.5016) or (peg.1116 and peg.1271 and peg.5426) or (peg.1116 and peg.1271 and peg.5551) or (peg.1116 and peg.1271 and peg.5631) or (peg.1116 and peg.1271 and peg.5773) or (peg.1116 and peg.1272 and peg.1273 and peg.5018) or (peg.1116 and peg.1272 and peg.1273 and peg.5548) or (peg.1116 and peg.1272 and peg.1273 and peg.5633) or (peg.1116 and peg.5016 and peg.5018) or (peg.1116 and peg.5016 and peg.5548) or (peg.1116 and peg.5016 and peg.5633) or (peg.1116 and peg.5018 and peg.5426) or (peg.1116 and peg.5018 and peg.5551) or (peg.1116 and peg.5018 and peg.5631) or (peg.1116 and peg.5018 and peg.5773) or (peg.1116 and peg.5426 and peg.5548) or (peg.1116 and peg.5426 and peg.5633) or (peg.1116 and peg.5548 and peg.5551) or (peg.1116 and peg.5548 and peg.5631) or (peg.1116 and peg.5548 and peg.5773) or (peg.1116 and peg.5551 and peg.5633) or (peg.1116 and peg.5631 and peg.5633) or (peg.1116 and peg.5633 and peg.5773) or (peg.1272 and peg.1273) or (peg.5017) or (peg.5425) or (peg.5549) or (peg.5632) or (peg.5772) | -
rxn03906 | NADH + O2 + 2 H+ + 1-Hydroxy-2-naphthoate => H2O + NAD + CO2 + 1,2-Naphthalenediol | cytosol | 1.14.13.1 | peg.2774 | -
2',3'-Cyclic GMP 3'-nucleotidohydrolase | H2O + 2',3'-Cyclic GMP => Gp | cytosol | 3.1.4.16 | peg.2920 | -
NCAIR synthetase and NCAIR mutase | ATP + H2CO3 + AIR => ADP + Phosphate + H+ + 5'-Phosphoribosyl-4-carboxy-5-aminoimidazole | cytosol | - | peg.4079 and peg.4080 | -
ATP synthase (four protons for one ATP) | ADP [cytosol] + Phosphate [cytosol] + 4 H+ [extracellular] <=> H2O [cytosol] + ATP [cytosol] + 3 H+ [cytosol] | several | 3.6.3.14, 7.1.2.2 | peg.2128 and peg.2129 and peg.2130 and peg.2132 and peg.4327 and peg.4328 and peg.4329 and peg.4330 and peg.4331 | -
NG,NG-Dimethyl-L-arginine dimethylamidohydrolase | H2O + NG,NG-Dimethyl-L-arginine => Citrulline + (CH3)2NH | cytosol | 3.5.3.18 | peg.5443 | -
salicylate,NADH:oxygen oxidoreductase | NADH + O2 + 2 H+ + 4-Hydroxymethylsalicylate => H2O + NAD + CO2 + 4-Hydroxymethylcatechol | cytosol | 1.14.13.1 | peg.2774 | -
Imidazole acetaldehyde:NAD+ oxidoreductase | H2O + NAD + Imidazole acetaldehyde <=> NADH + 2 H+ + 4-Imidazoleacetate | cytosol | 1.2.1.3 | (peg.1015) or (peg.3645) or (peg.431) | -
nitric oxide, NADPH2:oxygen oxidoreductase | NADPH + 2 O2 + 2 NO <=> NADP + H+ + 2 Nitrate | cytosol | 1.14.12.17 | peg.649 | -
nitric oxide, NAD(P)H2:oxygen oxidoreductase | NADH + 2 O2 + 2 NO <=> NAD + H+ + 2 Nitrate | cytosol | 1.14.12.17 | peg.649 | -
nitrate transport in via proton symport | H+ [extracellular] + Nitrate [extracellular] <=> H+ [cytosol] + Nitrate [cytosol] | several | - | peg.5057 | -
Potassium ABC transporter | H2O [cytosol] + ATP [cytosol] + K+ [extracellular] => ADP [cytosol] + Phosphate [cytosol] + H+ [cytosol] + K+ [cytosol] | several | 3.6.3.10, 3.6.3.12, 7.2.2.d | (peg.1253 and peg.1254) or (peg.1255) | -
FMNH2:NADP+ oxidoreductase | NADPH + FMN + H+ => NADP + FMNH2 | cytosol | 1.5.1.29 | peg.6120 | -
methanesulfonate transport via ABC system | H2O [cytosol] + ATP [cytosol] + methanesulfonate [extracellular] => ADP [cytosol] + Phosphate [cytosol] + H+ [cytosol] + methanesulfonate [cytosol] | several | - | peg.6116 | -
Orthophosphate-ABC transport | H2O [cytosol] + ATP [cytosol] + Phosphate [extracellular] <=> ADP [cytosol] + 2 Phosphate [cytosol] + H+ [cytosol] | several | 3.6.3.27, 3.A.1.7.-, 7.3.2.1 | (peg.1803 and peg.1804 and peg.1807 and peg.1806) or (peg.1803 and peg.1805 and peg.1807 and peg.1806) | -
3-Oxooctodecanoyl-ACP:malonyl-[acyl-carrier-protein] C-acyltransferase (decarboxylating) | H+ + hexadecanoyl-acp + Malonyl-acyl-carrierprotein- => CO2 + ACP + 3-Oxooctodecanoyl-ACP | cytosol | 2.3.1.0 | (peg.2438 and peg.2517) or (peg.2517 and peg.3233) or (peg.2517 and peg.466) | -
3-Hydroxyoctodecanoyl-ACP:NADP+ oxidoreductase | NADPH + H+ + 3-Oxooctodecanoyl-ACP <=> NADP + 3-Hydroxyoctodecanoyl-ACP | cytosol | 1.1.1.0 | (peg.1656) or (peg.2436) or (peg.4590) or (peg.467) or (peg.765) | -
trans-Octodec-2-enoyl-ACP hydro-lyase | 3-Hydroxyoctodecanoyl-ACP <=> H2O + trans-Octodec-2-enoyl-ACP | cytosol | 4.2.1.0 | peg.2798 | -
Octodecanoyl-ACP:NADP+ oxidoreductase (A-specific) | NADPH + H+ + trans-Octodec-2-enoyl-ACP => NADP + Octodecanoyl-ACP | cytosol | 1.3.1.0 | peg.5110 | -
trans-Octodec-2-enoyl-ACP:NAD+ oxidoreductase (A-specific) | NADH + H+ + trans-Octodec-2-enoyl-ACP => NAD + Octodecanoyl-ACP | cytosol | 1.3.1.0 | (peg.1540) or (peg.2192) | -
(S)-3-Hydroxytetradecanoyl-CoA hydro-lyase | (S)-3-Hydroxytetradecanoyl-CoA <=> H2O + (2E)-Tetradecenoyl-CoA | cytosol | 4.2.1.17 | (peg.2170) or (peg.3575) | -
acyl-CoA dehydrogenase (tetradecanoyl-CoA) | NADH + H+ + (2E)-Tetradecenoyl-CoA => NAD + Myristoyl-CoA | cytosol | 1.3.99.3 | (peg.3545) or (peg.766) | -
Gly-Try ABC transporters | H2O [cytosol] + ATP [cytosol] + Gly-Tyr [extracellular] => ADP [cytosol] + Phosphate [cytosol] + Gly-Tyr [cytosol] | several | 3.A.1.5.- | (peg.2025) or (peg.2026) or (peg.2027 and peg.2028) or (peg.2029) or (peg.3705 and peg.3706 and peg.3707) or (peg.5496) or (peg.5497) or (peg.5498 and peg.5499) | -
Sulfate-ABC transport | H2O [cytosol] + ATP [cytosol] + Sulfate [extracellular] => ADP [cytosol] + Phosphate [cytosol] + Sulfate [cytosol] + H+ [cytosol] | several | 3.6.3.25 | (peg.1129 and peg.5345 and peg.5346 and peg.5347) or (peg.5344 and peg.5345 and peg.5346 and peg.5347) | -
sulfate transport in via proton symport | Sulfate [extracellular] + H+ [extracellular] <=> Sulfate [cytosol] + H+ [cytosol] | several | 2.A.53.-.- | (peg.3091) or (peg.4705) | -
Sulfate adenyltransferase | H2O + ATP + GTP + Sulfate <=> Phosphate + PPi + GDP + APS | cytosol | 2.7.7.4 | peg.2237 | -
NADH dehydrogenase (ubiquinone-8 & 3.5 protons) | NADH [cytosol] + 4.5 H+ [cytosol] + Ubiquinone-8 [cytosol] <=> NAD [cytosol] + 3.5 H+ [extracellular] + Ubiquinol-8 [cytosol] | several | 1.6.5.3 | (peg.2286 and peg.2564 and peg.2566 and peg.2573) or (peg.2286 and peg.2564 and peg.2573 and peg.828) or (peg.2286 and peg.2566 and peg.2573 and peg.829) or (peg.2286 and peg.2573 and peg.828 and peg.829) or (peg.2564 and peg.2566 and peg.2567 and peg.2568 and peg.2569 and peg.2570 and peg.2571 and peg.2572 and peg.2573) or (peg.2564 and peg.2566 and peg.2573 and peg.825 and peg.826) or (peg.2564 and peg.2566 and peg.2573 and peg.836) or (peg.2564 and peg.2566 and peg.2573 and peg.839) or (peg.2564 and peg.2566 and peg.2573 and peg.840 and peg.841) or (peg.2564 and peg.2567 and peg.2568 and peg.2569 and peg.2570 and peg.2571 and peg.2572 and peg.2573 and peg.828) or (peg.2564 and peg.2573 and peg.825 and peg.826 and peg.828) or (peg.2564 and peg.2573 and peg.828 and peg.836) or (peg.2564 and peg.2573 and peg.828 and peg.839) or (peg.2564 and peg.2573 and peg.828 and peg.840 and peg.841) or (peg.2566 and peg.2567 and peg.2568 and peg.2569 and peg.2570 and peg.2571 and peg.2572 and peg.2573 and peg.829) or (peg.2566 and peg.2573 and peg.825 and peg.826 and peg.829) or (peg.2566 and peg.2573 and peg.829 and peg.836) or (peg.2566 and peg.2573 and peg.829 and peg.839) or (peg.2566 and peg.2573 and peg.829 and peg.840 and peg.841) or (peg.2567 and peg.2568 and peg.2569 and peg.2570 and peg.2571 and peg.2572 and peg.2573 and peg.828 and peg.829) or (peg.2573 and peg.825 and peg.826 and peg.828 and peg.829) or (peg.2573 and peg.828 and peg.829 and peg.836) or (peg.2573 and peg.828 and peg.829 and peg.839) or (peg.2573 and peg.828 and peg.829 and peg.840 and peg.841) | -
FACOAL140(ISO) | ATP + CoA + H+ + fa1 => PPi + AMP + fa1coa | cytosol | 6.2.1.3 | (peg.1778) or (peg.2455) | -
3-phenylpropionate transport via proton symport, reversible | H+ [extracellular] + Phenylpropanoate [extracellular] <=> H+ [cytosol] + Phenylpropanoate [cytosol] | several | - | peg.3129 | -
D-glucarate hydro-lyase | D-Glucarate => H2O + 2-Dehydro-3-deoxy-D-glucarate | cytosol | 4.2.1.40 | peg.25 | -
Isethionate transport via ABC system | H2O [cytosol] + ATP [cytosol] + Isethionate [extracellular] => ADP [cytosol] + Phosphate [cytosol] + H+ [cytosol] + Isethionate [cytosol] | several | - | peg.6116 | -
3-Phospho-D-glyceroyl phosphate phosphohydrolase | H2O + 1,3-Bisphospho-D-glycerate => Phosphate + 2 H+ + 3-Phosphoglycerate | cytosol | 3.6.1.7 | peg.6137 | -
Biotin ABC transporter | H2O [cytosol] + ATP [cytosol] + BIOT [extracellular] => ADP [cytosol] + Phosphate [cytosol] + H+ [cytosol] + BIOT [cytosol] | several | - | peg.2182 | -
NADH dehydrogenase (ubiquinone-8 ) | NADH + H+ + Ubiquinone-8 => NAD + Ubiquinol-8 | cytosol | 1.6.5.2, 1.6.5.3, 1.6.5.9 | (peg.3373) or (peg.5790) | -
Dipeptide transport via ABC system (gly-glu) | H2O [cytosol] + ATP [cytosol] + gly-glu-L [extracellular] => ADP [cytosol] + Phosphate [cytosol] + H+ [cytosol] + gly-glu-L [cytosol] | several | - | (peg.2025) or (peg.2026) or (peg.2027 and peg.2028) or (peg.2029) or (peg.3705 and peg.3706 and peg.3707) or (peg.5496) or (peg.5497) or (peg.5498 and peg.5499) | -
Spermidine-ABC transport | H2O [cytosol] + ATP [cytosol] + Spermidine [extracellular] => ADP [cytosol] + Phosphate [cytosol] + H+ [cytosol] + Spermidine [cytosol] | several | 3.6.3.31 | (peg.2008 and peg.2009 and peg.2010 and peg.2011 and peg.3537 and peg.3538 and peg.3539 and peg.3540) or (peg.2008 and peg.2009 and peg.2010 and peg.2011 and peg.3558 and peg.3559 and peg.3560 and peg.3561) or (peg.2008 and peg.2009 and peg.2010 and peg.2011 and peg.4906) or (peg.2008 and peg.2009 and peg.2010 and peg.2011 and peg.4907) or (peg.2008 and peg.2009 and peg.2010 and peg.2011 and peg.4908) or (peg.2008 and peg.2009 and peg.2010 and peg.2011 and peg.4909) or (peg.2008 and peg.2009 and peg.2010 and peg.2011 and peg.5412) or (peg.2008 and peg.2009 and peg.2010 and peg.2011 and peg.5413 and peg.5414 and peg.5415) or (peg.2008 and peg.2009 and peg.3537 and peg.3538 and peg.3539 and peg.3540 and peg.5002) or (peg.2008 and peg.2009 and peg.3537 and peg.3538 and peg.3539 and peg.3540 and peg.5003) or (peg.2008 and peg.2009 and peg.3558 and peg.3559 and peg.3560 and peg.3561 and peg.5002) or (peg.2008 and peg.2009 and peg.3558 and peg.3559 and peg.3560 and peg.3561 and peg.5003) or (peg.2008 and peg.2009 and peg.4906 and peg.5002) or (peg.2008 and peg.2009 and peg.4906 and peg.5003) or (peg.2008 and peg.2009 and peg.4907 and peg.5002) or (peg.2008 and peg.2009 and peg.4907 and peg.5003) or (peg.2008 and peg.2009 and peg.4908 and peg.5002) or (peg.2008 and peg.2009 and peg.4908 and peg.5003) or (peg.2008 and peg.2009 and peg.4909 and peg.5002) or (peg.2008 and peg.2009 and peg.4909 and peg.5003) or (peg.2008 and peg.2009 and peg.5002 and peg.5412) or (peg.2008 and peg.2009 and peg.5002 and peg.5413 and peg.5414 and peg.5415) or (peg.2008 and peg.2009 and peg.5003 and peg.5412) or (peg.2008 and peg.2009 and peg.5003 and peg.5413 and peg.5414 and peg.5415) or (peg.2008 and peg.2010 and peg.2011 and peg.3537 and peg.3538 and peg.3539 and peg.3540 and peg.4592) or (peg.2008 and peg.2010 and peg.2011 and peg.3558 and peg.3559 and peg.3560 and peg.3561 and peg.4592) or (peg.2008 and peg.2010 and peg.2011 and peg.4592 and peg.4906) or (peg.2008 and peg.2010 and peg.2011 and peg.4592 and peg.4907) or (peg.2008 and peg.2010 and peg.2011 and peg.4592 and peg.4908) or (peg.2008 and peg.2010 and peg.2011 and peg.4592 and peg.4909) or (peg.2008 and peg.2010 and peg.2011 and peg.4592 and peg.5412) or (peg.2008 and peg.2010 and peg.2011 and peg.4592 and peg.5413 and peg.5414 and peg.5415) or (peg.2008 and peg.3537 and peg.3538 and peg.3539 and peg.3540 and peg.4592 and peg.5002) or (peg.2008 and peg.3537 and peg.3538 and peg.3539 and peg.3540 and peg.4592 and peg.5003) or (peg.2008 and peg.3558 and peg.3559 and peg.3560 and peg.3561 and peg.4592 and peg.5002) or (peg.2008 and peg.3558 and peg.3559 and peg.3560 and peg.3561 and peg.4592 and peg.5003) or (peg.2008 and peg.4592 and peg.4906 and peg.5002) or (peg.2008 and peg.4592 and peg.4906 and peg.5003) or (peg.2008 and peg.4592 and peg.4907 and peg.5002) or (peg.2008 and peg.4592 and peg.4907 and peg.5003) or (peg.2008 and peg.4592 and peg.4908 and peg.5002) or (peg.2008 and peg.4592 and peg.4908 and peg.5003) or (peg.2008 and peg.4592 and peg.4909 and peg.5002) or (peg.2008 and peg.4592 and peg.4909 and peg.5003) or (peg.2008 and peg.4592 and peg.5002 and peg.5412) or (peg.2008 and peg.4592 and peg.5002 and peg.5413 and peg.5414 and peg.5415) or (peg.2008 and peg.4592 and peg.5003 and peg.5412) or (peg.2008 and peg.4592 and peg.5003 and peg.5413 and peg.5414 and peg.5415) | -
S-Adenosylmethioninamine:putrescine 3-aminopropyltransferase | Putrescine + S-Adenosylmethioninamine <=> H+ + 5-Methylthioadenosine + Spermidine | cytosol | 2.5.1.16 | GAPFILLING | -
manganese transport in via proton symport | Mn2+ [extracellular] + H+ [extracellular] => Mn2+ [cytosol] + H+ [cytosol] | several | 2.A.55.-.- | peg.604 | -
(R)-3-Hydroxybutanoate:NAD+ oxidoreductase | NAD + (R)-3-Hydroxybutanoate <=> NADH + H+ + Acetoacetate | cytosol | 1.1.1.30 | peg.5771 | -
NAD kinase (dTTP) | NAD + TTP <=> NADP + dTDP | cytosol | 2.7.1.23 | peg.2627 | -
rhamnosyltransferase I (LPS core biosynthesis) | dTDP-rhamnose + kdo-phospho-heptosyl-phospho-heptosyl-heptosyl-kdo2-lipidA <=> dTDP + inner core oligosaccharide lipid A | cytosol | - | INITIALGAPFILLING | -
glucosyltransferase I (LPS core synthesis) | UDP-glucose + inner core oligosaccharide lipid A <=> UDP + glucosyl-inner core oligosaccharide lipid A | cytosol | 2.4.1.- | INITIALGAPFILLING | -
galactosyltransferase I (LPS core synthesis) | UDP-glucose + glucosyl-inner core oligosaccharide lipid A <=> UDP + galactosyl-glucosyl-inner core oligosaccharide lipid A | cytosol | 2.4.1.- | INITIALGAPFILLING | -
glucosyltransferase II (LPS core synthesis) | UDP-glucose + galactosyl-glucosyl-inner core oligosaccharide lipid A <=> UDP + glucosyl-galactosyl-glucosyl-inner core oligosaccharide lipid A | cytosol | 2.4.1.- | INITIALGAPFILLING | -
glucosyltransferase III (LPS core synthesis) | UDP-glucose + glucosyl-galactosyl-glucosyl-inner core oligosaccharide lipid A <=> UDP + glucosyl-glucosyl-galactosyl-glucosyl-inner core oligosaccharide lipid A | cytosol | 2.4.1.- | INITIALGAPFILLING | -
heptosyltransferase IV (LPS core synthesis) | ADP-L-glycero-D-manno-heptose + glucosyl-glucosyl-galactosyl-glucosyl-inner core oligosaccharide lipid A <=> ADP + core oligosaccharide lipid A | cytosol | 2.4.1.56 | INITIALGAPFILLING | -
Manganese-ABC transport | H2O [cytosol] + ATP [cytosol] + Mn2+ [extracellular] => ADP [cytosol] + Phosphate [cytosol] + Mn2+ [cytosol] + H+ [cytosol] | several | 3.6.3.35, 3.A.1.15.-, 7.2.2.c | peg.4320 and peg.4321 and peg.4322 and peg.4323 | -
Superoxide:superoxide oxidoreductase | 2 O2- => O2 + H2O2 | cytosol | 1.15.1.1 | (peg.2267) or (peg.2391) | -
molybdate transport via ABC system | H2O [cytosol] + ATP [cytosol] + Molybdate [extracellular] => ADP [cytosol] + Phosphate [cytosol] + H+ [cytosol] + Molybdate [cytosol] | several | 3.6.3.29, 3.A.1.8.- | peg.4221 and peg.4222 and peg.4223 | -
sulfoacetate transport via ABC system | H2O [cytosol] + ATP [cytosol] + Sulfoacetate [extracellular] => ADP [cytosol] + Phosphate [cytosol] + H+ [cytosol] + Sulfoacetate [cytosol] | several | - | peg.6116 | -
(S)-3-Hydroxyhexadecanoyl-CoA:NAD+ oxidoreductase | NAD + (S)-3-Hydroxyhexadecanoyl-CoA <=> NADH + H+ + 3-Oxopalmitoyl-CoA | cytosol | 1.1.1.35 | peg.3939 | -
(R,R)-Tartrate carboxy-lyase | H+ + Tartrate => CO2 + Glycerate | cytosol | 4.1.1.73 | peg.1016 | -
sn-Glycerol ABC transport | H2O [cytosol] + ATP [cytosol] + Glycerol-3-phosphate [extracellular] => ADP [cytosol] + Phosphate [cytosol] + H+ [cytosol] + Glycerol-3-phosphate [cytosol] | several | 3.6.3.20, 7.6.2.j | (peg.4310 and peg.4311 and peg.4312) or (peg.5037) or (peg.5038 and peg.5039) or (peg.5040) | -
ATP:nicotinamide-nucleotide adenylyltransferase | ATP + Nicotinamide ribonucleotide <=> NAD + PPi | cytosol | 2.7.7.18 | peg.4456 | -
glutathione:NADP+ oxidoreductase | NADP + 2 GSH <=> NADPH + H+ + Oxidized glutathione | cytosol | 1.8.1.7 | peg.3148 | -
potassium transport out via proton antiport | H+ [extracellular] + K+ [cytosol] <=> H+ [cytosol] + K+ [extracellular] | several | 2.A.37.-.- | (peg.2756) or (peg.2923) or (peg.928) | -
(S)-Hydroxyoctanoyl-CoA:NAD+ oxidoreductase | NAD + (S)-Hydroxyoctanoyl-CoA <=> NADH + H+ + 3-Oxooctanoyl-CoA | cytosol | 1.1.1.35 | peg.3939 | -
formate dehydrogenase (quinone-8: 2 protons) | Formate [cytosol] + 3 H+ [cytosol] + Ubiquinone-8 [cytosol] => CO2 [cytosol] + 2 H+ [extracellular] + Ubiquinol-8 [cytosol] | several | 1.2.2.1 | peg.1 and peg.2 and peg.3 | -
4-Nitrophenyl phosphate phosphohydrolase | H2O + 4-Nitrophenyl phosphate => Phosphate + H+ + PNP | cytosol | 3.1.3.1 | peg.2553 | -
FACOAL150(anteiso) | ATP + CoA + H+ + fa4 => PPi + AMP + fa4coa | cytosol | 6.2.1.3 | (peg.1778) or (peg.2455) | -
(S)-3-hydroxyacyl-CoA:NAD+ oxidoreductase | NAD + (3S)-3-Hydroxyadipyl-CoA <=> NADH + H+ + 3-Oxoadipyl-CoA | cytosol | 1.1.1.35 | peg.3939 | -
4-Aminobutyraldehyde:NAD+ oxidoreductase | H2O + NADP + 4-Aminobutanal <=> NADPH + 2 H+ + GABA | cytosol | 1.2.1.3 | (peg.1015) or (peg.3645) or (peg.431) | -
4-aminobutanal:NAD+ 1-oxidoreductase | H2O + NAD + 4-Aminobutanal <=> NADH + 2 H+ + GABA | cytosol | 1.2.1.3 | (peg.1015) or (peg.3562) or (peg.3645) or (peg.431) | -
(S)-3-Hydroxydodecanoyl-CoA:NAD+ oxidoreductase | NAD + (S)-3-Hydroxydodecanoyl-CoA <=> NADH + H+ + 3-Oxododecanoyl-CoA | cytosol | 1.1.1.35 | peg.3939 | -
Dipeptide transport via ABC system (cgly) | H2O [cytosol] + ATP [cytosol] + Cys-Gly [extracellular] => ADP [cytosol] + Phosphate [cytosol] + H+ [cytosol] + Cys-Gly [cytosol] | several | 3.6.3.23, 3.A.1.5.- | (peg.2025) or (peg.2026) or (peg.2027 and peg.2028) or (peg.2029) or (peg.3705 and peg.3706 and peg.3707) or (peg.5496) or (peg.5497) or (peg.5498 and peg.5499) | -
tartrate dehydrogenase | NAD + Tartrate <=> NADH + H+ + Oxaloglycolate | cytosol | 1.1.1.93 | peg.1016 | -
meso-Tartaric acid:NAD+ oxidoreductase | NAD + meso-Tartrate <=> NADH + H+ + Oxaloglycolate | cytosol | 1.1.1.93 | peg.1016 | -
FACOAL150(ISO) | ATP + CoA + H+ + fa3 => PPi + AMP + fa3coa | cytosol | 6.2.1.3 | (peg.1778) or (peg.2455) | -
rxn03931 | H2O + DKDI => H+ + DKH | cytosol | 3.7.1.- | peg.1647 | -
trans,trans-Farnesyl-diphosphate:isopentenyl-diphosphate | Isopentenyldiphosphate + Farnesyldiphosphate => PPi + Geranylgeranyl diphosphate | cytosol | 2.5.1.29 | (peg.2140) or (peg.4561) | -
Geranylgeranyl-diphosphate:geranylgeranyl-diphosphate | 2 Geranylgeranyl diphosphate => PPi + Prephytoene diphosphate | cytosol | 2.5.1.32 | peg.2835 | -
prephytoene diphosphate:geranylgeranyl-diphosphate | Prephytoene diphosphate => PPi + Phytoene | cytosol | 2.5.1.32 | peg.2835 | -
prephytoene diphosphate:geranylgeranyl-diphosphate | Prephytoene diphosphate => PPi + 15-cis-Phytoene | cytosol | 2.5.1.32 | peg.2835 | -
GGTT | Isopentenyldiphosphate + Geranylgeranyl diphosphate => PPi + pendp | cytosol | 2.5.1.81 | (peg.2140) or (peg.4561) | -
PPTT | Isopentenyldiphosphate + pendp => PPi + all-trans-Hexaprenyl diphosphate | cytosol | 2.5.1.33 | (peg.2140) or (peg.4561) | -
trans-hexaprenyltranstransferase | Isopentenyldiphosphate + all-trans-Hexaprenyl diphosphate => PPi + all-trans-Heptaprenyl diphosphate | cytosol | 2.5.1.30 | (peg.2140) or (peg.4561) | -
rxn12008 | Isopentenyldiphosphate + all-trans-Heptaprenyl diphosphate => PPi + Farnesylfarnesylgeraniol | cytosol | 2.5.1.- | (peg.2140) or (peg.4561) | -
1,4-dihydroxy-2-naphthoate octaprenyltransferase | H+ + 1-4-Dihydroxy-2-naphthoate + Farnesylfarnesylgeraniol => CO2 + PPi + 2-Demethylmenaquinol 8 | cytosol | 2.5.1.74 | INITIALGAPFILLING | -
adenylate kinase (Inorganic triphosphate) | AMP + H+ + Triphosphate <=> ADP + PPi | cytosol | 2.7.4.3 | peg.2671 | -
Potassium uptake | K+ [extracellular] <=> K+ [cytosol] | several | 1.A.1.-.- | (peg.2232) or (peg.3299) or (peg.331) or (peg.506) or (peg.5390) or (peg.860) | -
ethanesulfonate transport via ABC system | H2O [cytosol] + ATP [cytosol] + ethanesulfonate [extracellular] => ADP [cytosol] + Phosphate [cytosol] + H+ [cytosol] + ethanesulfonate [cytosol] | several | - | peg.6116 | -
Carbonic acid hydro-lyase | H+ + H2CO3 <=> H2O + CO2 | cytosol | 4.2.1.1 | peg.4612 | -
5'-nucleotidase (dUMP) | H2O + dUMP => Phosphate + H+ + Deoxyuridine | cytosol | 3.1.3.5 | (peg.2827) or (peg.4096) | -
Dipeptide transport via ABC system (ala-glu) | H2O [cytosol] + ATP [cytosol] + ala-L-glu-L [extracellular] => ADP [cytosol] + Phosphate [cytosol] + H+ [cytosol] + ala-L-glu-L [cytosol] | several | 3.A.1.5.- | (peg.2025) or (peg.2026) or (peg.2027 and peg.2028) or (peg.2029) or (peg.3705 and peg.3706 and peg.3707) or (peg.5496) or (peg.5497) or (peg.5498 and peg.5499) | -
Dipeptide transport via ABC system (gly-gln) | H2O [cytosol] + ATP [cytosol] + Gly-Gln [extracellular] => ADP [cytosol] + Phosphate [cytosol] + H+ [cytosol] + Gly-Gln [cytosol] | several | 3.6.3.23, 3.A.1.5.- | (peg.2025) or (peg.2026) or (peg.2027 and peg.2028) or (peg.2029) or (peg.3705 and peg.3706 and peg.3707) or (peg.5496) or (peg.5497) or (peg.5498 and peg.5499) | -
L-Methionine ABC transport | H2O [cytosol] + ATP [cytosol] + L-Methionine [extracellular] => ADP [cytosol] + Phosphate [cytosol] + L-Methionine [cytosol] + H+ [cytosol] | several | 3.6.3.22 | peg.4182 and peg.4183 and peg.4184 | -
ATP:L-rhamnulose 1-phosphotransferase | ATP + L-Lyxulose <=> ADP + L-Xylulose 1-phosphate | cytosol | 2.7.1.5 | peg.1929 | -
Dipeptide transport via ABC system (gly-asn) | H2O [cytosol] + ATP [cytosol] + gly-asn-L [extracellular] => ADP [cytosol] + Phosphate [cytosol] + H+ [cytosol] + gly-asn-L [cytosol] | several | 3.A.1.5.- | (peg.2025) or (peg.2026) or (peg.2027 and peg.2028) or (peg.2029) or (peg.3705 and peg.3706 and peg.3707) or (peg.5496) or (peg.5497) or (peg.5498 and peg.5499) | -
(S)-Hydroxydecanoyl-CoA:NAD+ oxidoreductase | NAD + (S)-Hydroxydecanoyl-CoA <=> NADH + H+ + 3-Oxodecanoyl-CoA | cytosol | 1.1.1.35 | peg.3939 | -
Phenylacetaldehyde:NAD+ oxidoreductase | H2O + NAD + alpha-Tolualdehyde <=> NADH + H+ + PACT | cytosol | 1.2.1.5 | peg.774 | -
FACOAL170(anteiso) | ATP + CoA + H+ + fa12 => PPi + AMP + fa12coa | cytosol | 6.2.1.3 | (peg.1778) or (peg.2455) | -
cadmium transport out via ABC system | H2O [cytosol] + ATP [cytosol] + Cd2+ [cytosol] => ADP [cytosol] + Phosphate [cytosol] + H+ [cytosol] + Cd2+ [extracellular] | several | 3.6.3.3, 3.6.3.46, 3.A.3.-.- | (peg.1418) or (peg.548) or (peg.5653) or (peg.589) | -
cadminum transport out via antiport | H+ [extracellular] + K+ [extracellular] + Cd2+ [cytosol] <=> H+ [cytosol] + K+ [cytosol] + Cd2+ [extracellular] | several | - | peg.3290 | -
Maltotriose transport via ABC system | H2O [cytosol] + ATP [cytosol] + Amylotriose [extracellular] => ADP [cytosol] + Phosphate [cytosol] + H+ [cytosol] + Amylotriose [cytosol] | several | 3.6.3.18 | peg.6003 | -
Phosphoenolpyruvate:UDP-N-acetyl-D-glucosamine | UDP-N-acetylglucosamine + Phosphoenolpyruvate <=> Phosphate + H+ + UDP-N-acetylglucosamine enolpyruvate | cytosol | 2.5.1.7 | peg.1903 | -
UDP-N-acetylmuramate:NADP+ oxidoreductase | NADPH + H+ + UDP-N-acetylglucosamine enolpyruvate => NADP + UDP-MurNAc | cytosol | 1.1.1.158, 1.3.1.98 | peg.3468 | -
cytosine transport in via proton symport | H+ [extracellular] + Cytosine [extracellular] <=> H+ [cytosol] + Cytosine [cytosol] | several | - | peg.2077 | -
dihydoorotic acid dehydrogenase (quinone8) | S-Dihydroorotate + Ubiquinone-8 => Orotate + Ubiquinol-8 | cytosol | 1.3.3.1, 1.3.5.2 | peg.1843 | -